Path2Models BMID000000141657: Tryptophan metabolism
Organism: Clostridium botulinum (strain Alaska E43 / Type E3)
10 reactions and 11 genes.
The model assigns no subsystems; reactions are grouped by the KEGG pathway of their KEGG reaction, so a group may be only a fragment of its pathway. Arrows are two-way because the pipeline did not curate directions.

- CoA + acetoacetyl-CoA(4-) <-> 2 acetyl-CoA(4-) in the intracellular. Acetyl-CoA:acetyl-CoA C-acetyltransferase (EC 2.3.1.16, 2.3.1.9), encoded by CLH_0482.
- 2 H(+) + 2 hydrogen peroxide + 2 superoxide + Cinnavalininate <-> 2 3-hydroxyanthranilate + 4 dioxygen in the intracellular. R02670 (EC 1.11.1.21, 1.11.1.6), encoded by CLH_1313.
- H(+) + (5-hydroxyindol-3-yl)acetate + hydrogen peroxide <-> (5-hydroxyindol-3-yl)acetaldehyde + H2O + dioxygen in the intracellular. 5-hydroxyindoleacetaldehyde:oxygen oxidoreductase (EC 1.2.3.1), encoded by CLH_1516.
- 2 H(+) + NADH(2-) + (5-hydroxyindol-3-yl)acetate <-> (5-hydroxyindol-3-yl)acetaldehyde + H2O + NAD(+) in the intracellular. 5-Hydroxyindoleacetaldehyde:NAD+ oxidoreductase (EC 1.2.1.3), encoded by CLH_1516 or MetaCyc_GHKO_1511_MONOMER.
- H2O + indole-3-acetaldehyde + NAD(+) <-> 2 H(+) + NADH(2-) + indole-3-acetate in the intracellular. Indole-3-acetaldehyde:NAD+ oxidoreductase (EC 1.2.1.3), encoded by CLH_1516 or MetaCyc_GHKO_1511_MONOMER.
- H2O + indole-3-acetamide <-> NH4(+) + indole-3-acetate in the intracellular. Indole-3-acetamide amidohydrolase (EC 3.5.1.4), encoded by MetaCyc_GHKO_1507_MONOMER.
- H(+) + indole-3-acetonitrile + 2 H2O <-> H(+) + NH4(+) + indole-3-acetate in the intracellular. 3-Indoleacetonitrile aminohydrolase (EC 3.5.5.1), encoded by MetaCyc_GHKO_3056_MONOMER.
- H(+) + NADH(2-) + acetoacetyl-CoA(4-) <-> (S)-3-hydroxybutanoyl-CoA(4-) + NAD(+) in the intracellular. (S)-3-Hydroxybutanoyl-CoA:NAD+ oxidoreductase (EC 1.1.1.157, 1.1.1.211, 1.1.1.35), encoded by CLH_0365 or CLH_1365.
- H2O + crotonoyl-CoA(4-) <-> (S)-3-hydroxybutanoyl-CoA(4-) in the intracellular. (S)-3-Hydroxybutanoyl-CoA hydro-lyase (EC 4.2.1.-, 4.2.1.116, 4.2.1.17, 4.2.1.55), encoded by CLH_0361 or CLH_1816 or MetaCyc_GHKO_359_MONOMER.
- H2O + quinolinate(2-) <-> cis,cis-2-amino-3-(3-oxoprop-1-enyl)but-2-enedioate in the intracellular. R04293, no gene assigned.

Genes: CLH_0482, CLH_1516, MetaCyc_GHKO_1511_MONOMER, CLH_1313, CLH_0361, CLH_1816, MetaCyc_GHKO_359_MONOMER, CLH_0365, CLH_1365, MetaCyc_GHKO_1507_MONOMER, MetaCyc_GHKO_3056_MONOMER